Pathway: Carbon metabolism - Rhodothermus marinus SG0.5JP17-172
KEGG pathway rmg01200
Organism: Rhodothermus marinus SG0.5JP17-172 (Prokaryotes > Bacteria > Rhodothermota > Rhodothermus)
The steps and any description are KEGG's general ones. This genome's genes are matched to them by orthology.
Class: Pathway map

[Pentose phosphate pathway (Pentose phosphate cycle) (module M00004, complete in this genome)]
(1) beta-D-Glucose 6-phosphate => D-Glucono-1,5-lactone 6-phosphate. beta-D-Glucose 6-phosphate + NADP+ <=> D-Glucono-1,5-lactone 6-phosphate + NADPH + H+ (R02736, EC 1.1.1.363, 1.1.1.49). Catalysed by glucose-6-phosphate 1-dehydrogenase: Rhom172_2297. Alternatively: beta-D-Glucose 6-phosphate + NAD+ <=> D-Glucono-1,5-lactone 6-phosphate + NADH + H+ (R10907, EC 1.1.1.363). Catalysed by glucose-6-phosphate 1-dehydrogenase: Rhom172_2297.
(2) D-Glucono-1,5-lactone 6-phosphate => 6-Phospho-D-gluconate. D-Glucono-1,5-lactone 6-phosphate + H2O <=> 6-Phospho-D-gluconate (R02035, EC 3.1.1.31). Catalysed by 6-phosphogluconolactonase: Rhom172_2298.
(3) 6-Phospho-D-gluconate => D-Ribulose 5-phosphate. 6-Phospho-D-gluconate + NADP+ <=> D-Ribulose 5-phosphate + CO2 + NADPH + H+ (R01528, EC 1.1.1.44). Catalysed by 6-phosphogluconate dehydrogenase: Rhom172_2299. Alternatively: 6-Phospho-D-gluconate + NAD+ <=> D-Ribulose 5-phosphate + CO2 + NADH + H+ (R10221, EC 1.1.1.343). Catalysed by 6-phosphogluconate dehydrogenase: Rhom172_2299.
(4) D-Ribulose 5-phosphate <=> D-Xylulose 5-phosphate (R01529, EC 5.1.3.1). Catalysed by ribulose-phosphate 3-epimerase: Rhom172_0815.
(5) From the product of step 3: D-Ribulose 5-phosphate <=> D-Ribose 5-phosphate. D-Ribose 5-phosphate <=> D-Ribulose 5-phosphate (R01056, EC 5.3.1.6). Catalysed by ribose 5-phosphate isomerase A: Rhom172_0455.
(6) D-Ribose 5-phosphate + D-Xylulose 5-phosphate <=> Sedoheptulose 7-phosphate + D-Glyceraldehyde 3-phosphate. Sedoheptulose 7-phosphate + D-Glyceraldehyde 3-phosphate <=> D-Ribose 5-phosphate + D-Xylulose 5-phosphate (R01641, EC 2.2.1.1). Catalysed by transketolase: Rhom172_0469.
(7) Sedoheptulose 7-phosphate + D-Glyceraldehyde 3-phosphate <=> D-Erythrose 4-phosphate + D-Fructose 6-phosphate (R08575, EC 2.2.1.2). Catalysed by transaldolase: Rhom172_0470.
(8) D-Erythrose 4-phosphate + D-Xylulose 5-phosphate <=> D-Fructose 6-phosphate + D-Glyceraldehyde 3-phosphate. D-Fructose 6-phosphate + D-Glyceraldehyde 3-phosphate <=> D-Erythrose 4-phosphate + D-Xylulose 5-phosphate (R01067, EC 2.2.1.1). Catalysed by transketolase: Rhom172_0469.
(9) D-Fructose 6-phosphate <=> alpha-D-Glucose 6-phosphate. alpha-D-Glucose 6-phosphate <=> D-Fructose 6-phosphate (R13199, EC 5.3.1.9). Catalysed by glucose-6-phosphate isomerase: Rhom172_0033; glucose/mannose-6-phosphate isomerase: Rhom172_1281.
(10) alpha-D-Glucose 6-phosphate <=> beta-D-Glucose 6-phosphate (R02739, EC 5.3.1.9). Catalysed by glucose-6-phosphate isomerase: Rhom172_0033; glucose/mannose-6-phosphate isomerase: Rhom172_1281.

[Glycolysis (Embden-Meyerhof pathway), glucose => pyruvate (module M00001, complete in this genome)]
(1) alpha-D-Glucose => alpha-D-Glucose 6-phosphate. ATP + alpha-D-Glucose <=> ADP + alpha-D-Glucose 6-phosphate (R01786, EC 2.7.1.2). Catalysed by glucokinase: Rhom172_1096.
(2) alpha-D-Glucose 6-phosphate <=> D-Fructose 6-phosphate. Reaction R13199 (Rhom172_0033, Rhom172_1281), as in step 9 of module M00004.
(3) D-Fructose 6-phosphate => D-Fructose 1,6-bisphosphate. ATP + D-Fructose 6-phosphate <=> ADP + D-Fructose 1,6-bisphosphate (R00756, EC 2.7.1.11). Catalysed by 6-phosphofructokinase 1: Rhom172_2331; ATP-dependent phosphofructokinase / diphosphate-dependent phosphofructokinase: Rhom172_0277.
(4) D-Fructose 1,6-bisphosphate <=> Glycerone phosphate + D-Glyceraldehyde 3-phosphate (R01068, EC 4.1.2.13). Catalysed by fructose-bisphosphate aldolase, class I: Rhom172_0771.
(5) Glycerone phosphate <=> D-Glyceraldehyde 3-phosphate. D-Glyceraldehyde 3-phosphate <=> Glycerone phosphate (R01015, EC 5.3.1.1). Catalysed by triosephosphate isomerase (TIM): Rhom172_1534.
(6) D-Glyceraldehyde 3-phosphate <=> 3-Phospho-D-glyceroyl phosphate. D-Glyceraldehyde 3-phosphate + Orthophosphate + NAD+ <=> 3-Phospho-D-glyceroyl phosphate + NADH + H+ (R01061, EC 1.2.1.12). Catalysed by glyceraldehyde 3-phosphate dehydrogenase (phosphorylating): Rhom172_1755.
(7) 3-Phospho-D-glyceroyl phosphate <=> 3-Phospho-D-glycerate. ATP + 3-Phospho-D-glycerate <=> ADP + 3-Phospho-D-glyceroyl phosphate (R01512, EC 2.7.2.3). Catalysed by phosphoglycerate kinase: Rhom172_1756.
(8) 3-Phospho-D-glycerate <=> 2-Phospho-D-glycerate. 2-Phospho-D-glycerate <=> 3-Phospho-D-glycerate (R01518, EC 5.4.2.12). Catalysed by 2,3-bisphosphoglycerate-independent phosphoglycerate mutase: Rhom172_1792.
(9) 2-Phospho-D-glycerate <=> Phosphoenolpyruvate. 2-Phospho-D-glycerate <=> Phosphoenolpyruvate + H2O (R00658, EC 4.2.1.11). Catalysed by enolase 1/2/3: Rhom172_1098.
(10) Phosphoenolpyruvate => Pyruvate. ATP + Pyruvate <=> ADP + Phosphoenolpyruvate (R00200, EC 2.7.1.40). Catalysed by pyruvate kinase: Rhom172_2049.

[Citrate cycle (TCA cycle, Krebs cycle) (module M00009, complete in this genome)]
(1) Acetyl-CoA + Oxaloacetate <=> Citrate. Citrate + CoA <=> Acetyl-CoA + H2O + Oxaloacetate (R00351, EC 2.3.3.1, 2.3.3.5). Catalysed by citrate synthase: Rhom172_0651; 2-methylcitrate synthase: Rhom172_0098.
(2) Citrate => Isocitrate. Citrate <=> cis-Aconitate + H2O (R01325, EC 4.2.1.3). Catalysed by aconitate hydratase A / 2-methylisocitrate dehydratase: Rhom172_0782. Then: Isocitrate <=> cis-Aconitate + H2O (R01900, EC 4.2.1.3). Catalysed by aconitate hydratase A / 2-methylisocitrate dehydratase: Rhom172_0782. Alternatively: Citrate <=> Isocitrate (R01324, EC 4.2.1.3). Catalysed by aconitate hydratase A / 2-methylisocitrate dehydratase: Rhom172_0782.
(3) Isocitrate => 2-Oxoglutarate. Isocitrate + NADP+ <=> Oxalosuccinate + NADPH + H+ (R01899, EC 1.1.1.42). Catalysed by isocitrate dehydrogenase: Rhom172_0684, Rhom172_1456. Then: Oxalosuccinate <=> 2-Oxoglutarate + CO2 (R00268, EC 1.1.1.42). Catalysed by isocitrate dehydrogenase: Rhom172_0684, Rhom172_1456. Alternatively: Isocitrate + NADP+ <=> 2-Oxoglutarate + CO2 + NADPH + H+ (R00267, EC 1.1.1.42). Catalysed by isocitrate dehydrogenase: Rhom172_0684, Rhom172_1456.
(4) 2-Oxoglutarate + Enzyme N6-(lipoyl)lysine => [Dihydrolipoyllysine-residue succinyltransferase] S-succinyldihydrolipoyllysine. 2-Oxoglutarate + Thiamin diphosphate <=> 3-Carboxy-1-hydroxypropyl-ThPP + CO2 (R00621, EC 1.2.4.2). Catalysed by multifunctional 2-oxoglutarate metabolism enzyme: Rhom172_2369. Then: 3-Carboxy-1-hydroxypropyl-ThPP + Enzyme N6-(lipoyl)lysine <=> [Dihydrolipoyllysine-residue succinyltransferase] S-succinyldihydrolipoyllysine + Thiamin diphosphate (R03316, EC 1.2.4.2). Catalysed by multifunctional 2-oxoglutarate metabolism enzyme: Rhom172_2369. Alternatively: 2-Oxoglutarate + Enzyme N6-(lipoyl)lysine <=> [Dihydrolipoyllysine-residue succinyltransferase] S-succinyldihydrolipoyllysine + CO2 (R01700, EC 1.2.4.2). Catalysed by multifunctional 2-oxoglutarate metabolism enzyme: Rhom172_2369.
(5) [Dihydrolipoyllysine-residue succinyltransferase] S-succinyldihydrolipoyllysine => Succinyl-CoA + Enzyme N6-(dihydrolipoyl)lysine. Succinyl-CoA + Enzyme N6-(dihydrolipoyl)lysine <=> CoA + [Dihydrolipoyllysine-residue succinyltransferase] S-succinyldihydrolipoyllysine (R02570, EC 2.3.1.61). Catalysed by multifunctional 2-oxoglutarate metabolism enzyme: Rhom172_2369.
(6) Enzyme N6-(dihydrolipoyl)lysine => Enzyme N6-(lipoyl)lysine. Enzyme N6-(dihydrolipoyl)lysine + NAD+ <=> Enzyme N6-(lipoyl)lysine + NADH + H+ (R07618, EC 1.8.1.4). Catalysed by dihydrolipoyl dehydrogenase: Rhom172_0892.
* Alternative to steps 4-5: 2-Oxoglutarate <=> Succinyl-CoA. 2 Reduced ferredoxin + Succinyl-CoA + CO2 + 2 H+ <=> 2 Oxidized ferredoxin + 2-Oxoglutarate + CoA (R01197, EC 1.2.7.11, 1.2.7.3). Catalysed by 2-oxoglutarate/2-oxoacid ferredoxin oxidoreductase subunit alpha: Rhom172_0327; 2-oxoglutarate/2-oxoacid ferredoxin oxidoreductase subunit beta: Rhom172_0326.
(7) Succinyl-CoA <=> Succinate. ATP + Succinate + CoA <=> ADP + Orthophosphate + Succinyl-CoA (R00405, EC 6.2.1.5). Catalysed by succinyl-CoA synthetase alpha subunit: Rhom172_2508; succinyl-CoA synthetase beta subunit: Rhom172_1092.
(8) Succinate <=> Fumarate. Quinone + Succinate <=> Hydroquinone + Fumarate (R02164, EC 1.3.5.1). Catalysed by succinate dehydrogenase flavoprotein subunit: Rhom172_0193; succinate dehydrogenase iron-sulfur subunit: Rhom172_0194; succinate dehydrogenase cytochrome b subunit: Rhom172_0191; succinate dehydrogenase membrane anchor subunit: Rhom172_0192.
(9) Fumarate <=> (S)-Malate. (S)-Malate <=> Fumarate + H2O (R01082, EC 4.2.1.2). Catalysed by fumarate hydratase, class II: Rhom172_2133.
(10) (S)-Malate <=> Oxaloacetate. (S)-Malate + NAD+ <=> Oxaloacetate + NADH + H+ (R00342, EC 1.1.1.37). Catalysed by malate dehydrogenase: Rhom172_1954.

[Methylcitrate cycle (module M00982, complete in this genome)]
(1) Oxaloacetate + Propanoyl-CoA <=> 2-Methylcitrate. 2-Methylcitrate + CoA <=> Propanoyl-CoA + Oxaloacetate + H2O (R00931, EC 2.3.3.5). Catalysed by 2-methylcitrate synthase: Rhom172_0098.
(2) 2-Methylcitrate => 2-Methyl-trans-aconitate. Reaction R11263. No gene is listed for this step.
(3) 2-Methyl-trans-aconitate => (Z)-But-2-ene-1,2,3-tricarboxylate. Reaction R11264. No gene is listed for this step.
* Alternative to steps 2-3: 2-Methylcitrate => (Z)-But-2-ene-1,2,3-tricarboxylate. 2-Methylcitrate <=> (Z)-But-2-ene-1,2,3-tricarboxylate + H2O (R04424, EC 4.2.1.79). Catalysed by 2-methylcitrate dehydratase: Rhom172_0042.
(4) (Z)-But-2-ene-1,2,3-tricarboxylate <=> (2S,3R)-3-Hydroxybutane-1,2,3-tricarboxylate. (2S,3R)-3-Hydroxybutane-1,2,3-tricarboxylate <=> (Z)-But-2-ene-1,2,3-tricarboxylate + H2O (R04425, EC 4.2.1.99). Catalysed by aconitate hydratase A / 2-methylisocitrate dehydratase: Rhom172_0782.
(5) (2S,3R)-3-Hydroxybutane-1,2,3-tricarboxylate <=> Succinate. (2S,3R)-3-Hydroxybutane-1,2,3-tricarboxylate <=> Pyruvate + Succinate (R00409, EC 4.1.3.30). Catalysed by isocitrate/methylisocitrate lyase: Rhom172_0626; methylisocitrate lyase: Rhom172_0099.
(6) Succinate <=> Fumarate. Reaction R02164 (Rhom172_0193, Rhom172_0194, Rhom172_0191, Rhom172_0192), as in step 8 of module M00009.
(7) Fumarate <=> (S)-Malate. Reaction R01082 (Rhom172_2133), as in step 9 of module M00009.
(8) (S)-Malate <=> Oxaloacetate. Reaction R00342 (Rhom172_1954), as in step 10 of module M00009.

[Glyoxylate cycle (module M00012, complete in this genome)]
(1) Acetyl-CoA + Oxaloacetate <=> Citrate. Reaction R00351 (Rhom172_0651, Rhom172_0098), as in step 1 of module M00009.
(2) Citrate => cis-Aconitate. Reaction R01325 (Rhom172_0782), as in step 2 of module M00009.
(3) cis-Aconitate => Isocitrate. Reaction R01900 (Rhom172_0782), as in step 2 of module M00009.
(4) Isocitrate => Glyoxylate. Isocitrate <=> Succinate + Glyoxylate (R00479, EC 4.1.3.1). Catalysed by isocitrate/methylisocitrate lyase: Rhom172_0626.
(5) Acetyl-CoA + Glyoxylate <=> (S)-Malate. (S)-Malate + CoA <=> Acetyl-CoA + H2O + Glyoxylate (R00472, EC 2.3.3.9). Catalysed by malate synthase: Rhom172_0711.
(6) (S)-Malate <=> Oxaloacetate. Reaction R00342 (Rhom172_1954), as in step 10 of module M00009.

[Glycine cleavage system (module M00621, complete in this genome)]
(1) Glycine + Lipoylprotein <=> [Protein]-S8-aminomethyldihydrolipoyllysine + CO2 (R03425, EC 1.4.4.2). Catalysed by glycine cleavage system P protein (glycine dehydrogenase): Rhom172_2675.
(2) [Protein]-S8-aminomethyldihydrolipoyllysine + Tetrahydrofolate <=> Dihydrolipoylprotein + 5,10-Methylenetetrahydrofolate + Ammonia (R04125, EC 2.1.2.10). Catalysed by glycine cleavage system T protein (aminomethyltransferase): Rhom172_1760.
(3) Dihydrolipoylprotein => Lipoylprotein. Dihydrolipoylprotein + NAD+ <=> Lipoylprotein + NADH + H+ (R03815, EC 1.8.1.4). Catalysed by dihydrolipoyl dehydrogenase: Rhom172_0892.
(4) From the substrate of step 2: Glycine + Tetrahydrofolate => Ammonia + 5,10-Methylenetetrahydrofolate. Glycine + Tetrahydrofolate + NAD+ <=> 5,10-Methylenetetrahydrofolate + Ammonia + CO2 + NADH + H+ (R01221, EC 1.4.1.27). Catalysed by glycine cleavage system P protein (glycine dehydrogenase): Rhom172_2675; dihydrolipoyl dehydrogenase: Rhom172_0892; glycine cleavage system T protein (aminomethyltransferase): Rhom172_1760; glycine cleavage system H protein: Rhom172_2207.

[Reductive pentose phosphate cycle (Calvin cycle) (module M00165, partly present)]
(1) CO2 + D-Ribulose 1,5-bisphosphate => 3-Phospho-D-glycerate. Reaction R00024. No gene is listed for this step.
(2) 3-Phospho-D-glycerate <=> 3-Phospho-D-glyceroyl phosphate. Reaction R01512 (Rhom172_1756), as in step 7 of module M00001.
(3) 3-Phospho-D-glyceroyl phosphate <=> D-Glyceraldehyde 3-phosphate. Reaction R01061 (Rhom172_1755), as in step 6 of module M00001.
(4) D-Glyceraldehyde 3-phosphate <=> Glycerone phosphate. Reaction R01015 (Rhom172_1534), as in step 5 of module M00001.
(5) D-Glyceraldehyde 3-phosphate + Glycerone phosphate <=> D-Fructose 1,6-bisphosphate. Reaction R01068 (Rhom172_0771), as in step 4 of module M00001.
(6) D-Fructose 1,6-bisphosphate => D-Fructose 6-phosphate. D-Fructose 1,6-bisphosphate + H2O <=> D-Fructose 6-phosphate + Orthophosphate (R00762, EC 3.1.3.11). Catalysed by fructose-1,6-bisphosphatase I: Rhom172_1260.
(7) D-Fructose 6-phosphate + D-Glyceraldehyde 3-phosphate <=> D-Erythrose 4-phosphate + D-Xylulose 5-phosphate. Reaction R01067 (Rhom172_0469), as in step 8 of module M00004.
(8) D-Erythrose 4-phosphate + Glycerone phosphate => Sedoheptulose 1,7-bisphosphate. Sedoheptulose 1,7-bisphosphate <=> Glycerone phosphate + D-Erythrose 4-phosphate (R01829, EC 4.1.2.13). Catalysed by fructose-bisphosphate aldolase, class I: Rhom172_0771.
(9) From the product of step 7: D-Erythrose 4-phosphate + D-Fructose 6-phosphate <=> Sedoheptulose 7-phosphate + D-Glyceraldehyde 3-phosphate. Reaction R08575 (Rhom172_0470), as in step 7 of module M00004.
(10) From the product of step 8: Sedoheptulose 1,7-bisphosphate => Sedoheptulose 7-phosphate. Reaction R01845. No gene is listed for this step.
(11) Sedoheptulose 7-phosphate + D-Glyceraldehyde 3-phosphate <=> D-Ribose 5-phosphate + D-Xylulose 5-phosphate. Reaction R01641 (Rhom172_0469), as in step 6 of module M00004.
(12) D-Ribose 5-phosphate <=> D-Ribulose 5-phosphate. Reaction R01056 (Rhom172_0455), as in step 5 of module M00004.
(13) From the product of step 11: D-Xylulose 5-phosphate <=> D-Ribulose 5-phosphate. Reaction R01529 (Rhom172_0815), as in step 4 of module M00004.
(14) D-Ribulose 5-phosphate => D-Ribulose 1,5-bisphosphate. Reaction R01523. No gene is listed for this step.

[Reductive citrate cycle (Arnon-Buchanan cycle) (module M00173, partly present)]
(1) Acetyl-CoA <=> Pyruvate. 2 Reduced ferredoxin + Acetyl-CoA + CO2 + 2 H+ <=> 2 Oxidized ferredoxin + Pyruvate + CoA (R01196, EC 1.2.7.1, 1.2.7.11). Catalysed by pyruvate ferredoxin oxidoreductase alpha subunit: Rhom172_2600; pyruvate ferredoxin oxidoreductase beta subunit: Rhom172_2601; pyruvate ferredoxin oxidoreductase gamma subunit: Rhom172_2599; 2-oxoglutarate/2-oxoacid ferredoxin oxidoreductase subunit alpha: Rhom172_0327; 2-oxoglutarate/2-oxoacid ferredoxin oxidoreductase subunit beta: Rhom172_0326.
(2) Pyruvate => Phosphoenolpyruvate. ATP + Pyruvate + Orthophosphate <=> AMP + Phosphoenolpyruvate + Diphosphate (R00206, EC 2.7.9.1). Catalysed by pyruvate, orthophosphate dikinase: Rhom172_1924.
(3) Phosphoenolpyruvate => Oxaloacetate. Orthophosphate + Oxaloacetate <=> H2O + Phosphoenolpyruvate + CO2 (R00345, EC 4.1.1.31). Catalysed by phosphoenolpyruvate carboxylase: Rhom172_1125.
(4) Oxaloacetate <=> (S)-Malate. Reaction R00342 (Rhom172_1954), as in step 10 of module M00009.
(5) (S)-Malate <=> Fumarate. Reaction R01082 (Rhom172_2133), as in step 9 of module M00009.
(6) Fumarate <=> Succinate. Reaction R02164 (Rhom172_0193, Rhom172_0194, Rhom172_0191, Rhom172_0192), as in step 8 of module M00009.
(7) Succinate <=> Succinyl-CoA. Reaction R00405 (Rhom172_2508, Rhom172_1092), as in step 7 of module M00009.
(8) Succinyl-CoA <=> 2-Oxoglutarate. Reaction R01197 (Rhom172_0327, Rhom172_0326), as in the alternative to steps 4-5 of module M00009.
(9) 2-Oxoglutarate <=> Isocitrate. Reaction R00267 (Rhom172_0684, Rhom172_1456), as in step 3 of module M00009.
(10) Isocitrate => cis-Aconitate. Reaction R01900 (Rhom172_0782), as in step 2 of module M00009.
(11) cis-Aconitate => Citrate. Reaction R01325 (Rhom172_0782), as in step 2 of module M00009.
(12) Citrate => (3S)-Citryl-CoA. Reaction R01322. No gene is listed for this step.
(13) (3S)-Citryl-CoA => Oxaloacetate + Acetyl-CoA. Reaction R00354. No gene is listed for this step.

[Formaldehyde assimilation, serine pathway (module M00346, partly present)]
(1) Glycine => L-Serine. 5,10-Methylenetetrahydrofolate + Glycine + H2O <=> Tetrahydrofolate + L-Serine (R00945, EC 2.1.2.1). Catalysed by glycine hydroxymethyltransferase: Rhom172_0125.
(2) L-Serine => Hydroxypyruvate. Reaction R00588. No gene is listed for this step.
(3) Hydroxypyruvate => D-Glycerate. Reaction R01388. No gene is listed for this step.
(4) D-Glycerate => 2-Phospho-D-glycerate. D-Glycerate + ATP <=> 2-Phospho-D-glycerate + ADP (R08572, EC 2.7.1.165). Catalysed by glycerate 2-kinase: Rhom172_1922.
(5) 2-Phospho-D-glycerate <=> Phosphoenolpyruvate. Reaction R00658 (Rhom172_1098), as in step 9 of module M00001.
(6) Phosphoenolpyruvate => Oxaloacetate. Reaction R00345 (Rhom172_1125), as in step 3 of module M00173.
(7) Oxaloacetate <=> (S)-Malate. Reaction R00342 (Rhom172_1954), as in step 10 of module M00009.
(8) (S)-Malate => L-Malyl-CoA. Reaction R01256. No gene is listed for this step.
(9) L-Malyl-CoA <=> Glyoxylate. Reaction R00473. No gene is listed for this step.
(10) Glyoxylate => Glycine. Reaction R00588. No gene is listed for this step.

[Semi-phosphorylative Entner-Doudoroff pathway, gluconate => glycerate-3P (module M00308, partly present)]
(1) D-Gluconic acid => 2-Dehydro-3-deoxy-D-gluconate. Reaction R01538. No gene is listed for this step.
(2) 2-Dehydro-3-deoxy-D-gluconate => 2-Dehydro-3-deoxy-6-phospho-D-gluconate. ATP + 2-Dehydro-3-deoxy-D-gluconate <=> ADP + 2-Dehydro-3-deoxy-6-phospho-D-gluconate (R01541, EC 2.7.1.45). Catalysed by 2-dehydro-3-deoxygluconokinase: Rhom172_2276.
(3) 2-Dehydro-3-deoxy-6-phospho-D-gluconate <=> D-Glyceraldehyde 3-phosphate + Pyruvate (R05605, EC 4.1.2.14). Catalysed by 2-dehydro-3-deoxyphosphogluconate aldolase / (4S)-4-hydroxy-2-oxoglutarate aldolase: Rhom172_2277.
(4) D-Glyceraldehyde 3-phosphate <=> 3-Phospho-D-glyceroyl phosphate. Reaction R01061 (Rhom172_1755), as in step 6 of module M00001.
(5) 3-Phospho-D-glyceroyl phosphate <=> 3-Phospho-D-glycerate. Reaction R01512 (Rhom172_1756), as in step 7 of module M00001.

[Serine biosynthesis, glycerate-3P => serine (module M00020, partly present)]
(1) 3-Phospho-D-glycerate => 3-Phosphonooxypyruvate. 3-Phospho-D-glycerate + NAD+ <=> 3-Phosphonooxypyruvate + NADH + H+ (R01513, EC 1.1.1.95). Catalysed by D-3-phosphoglycerate dehydrogenase / 2-oxoglutarate reductase: Rhom172_0700, Rhom172_1532.
(2) 3-Phosphonooxypyruvate => O-Phospho-L-serine. O-Phospho-L-serine + 2-Oxoglutarate <=> 3-Phosphonooxypyruvate + L-Glutamate (R04173, EC 2.6.1.52). Catalysed by phosphoserine aminotransferase: Rhom172_0701.
(3) O-Phospho-L-serine => L-Serine. Reaction R00582. No gene is listed for this step.

[Further reactions]
* Acetyl-CoA => Malonyl-CoA. ATP + Acetyl-CoA + HCO3- <=> ADP + Orthophosphate + Malonyl-CoA (R00742, EC 6.4.1.2). Catalysed by acetyl-CoA carboxylase, biotin carboxylase subunit: Rhom172_2208; acetyl-CoA carboxylase carboxyl transferase subunit alpha: Rhom172_0202; acetyl-CoA carboxylase carboxyl transferase subunit beta: Rhom172_2258; acetyl-CoA carboxylase biotin carboxyl carrier protein: Rhom172_2209.
* 3-Hydroxypropionyl-CoA => Propenoyl-CoA. 3-Hydroxypropionyl-CoA <=> Propenoyl-CoA + H2O (R03045, EC 4.2.1.17). Catalysed by 3-hydroxyacyl-CoA dehydrogenase / enoyl-CoA hydratase / 3-hydroxybutyryl-CoA epimerase: Rhom172_1527.
* Crotonoyl-CoA <=> (S)-3-Hydroxybutanoyl-CoA. (S)-3-Hydroxybutanoyl-CoA <=> Crotonoyl-CoA + H2O (R03026, EC 4.2.1.150, 4.2.1.17). Catalysed by short-chain-enoyl-CoA hydratase: Rhom172_0092, Rhom172_1242; 3-hydroxyacyl-CoA dehydrogenase / enoyl-CoA hydratase / 3-hydroxybutyryl-CoA epimerase: Rhom172_1527.
* (S)-3-Hydroxybutanoyl-CoA <=> Acetoacetyl-CoA. (S)-3-Hydroxybutanoyl-CoA + NAD+ <=> Acetoacetyl-CoA + NADH + H+ (R01975, EC 1.1.1.35). Catalysed by 3-hydroxyacyl-CoA dehydrogenase / enoyl-CoA hydratase / 3-hydroxybutyryl-CoA epimerase: Rhom172_1527; 3-hydroxyacyl-CoA dehydrogenase: Rhom172_1077.
* Acetoacetyl-CoA <=> Acetyl-CoA. 2 Acetyl-CoA <=> CoA + Acetoacetyl-CoA (R00238, EC 2.3.1.9). Catalysed by acetyl-CoA C-acetyltransferase: Rhom172_1528, Rhom172_1594.
* (R)-3-Hydroxybutanoyl-CoA <=> Crotonoyl-CoA. (R)-3-Hydroxybutanoyl-CoA <=> Crotonoyl-CoA + H2O (R03027, EC 4.2.1.55). Catalysed by 3-hydroxybutyryl-CoA dehydratase: Rhom172_2766.
* Hydrogen peroxide => Oxygen. 2 Hydrogen peroxide <=> Oxygen + 2 H2O (R00009, EC 1.11.1.6). Catalysed by catalase: Rhom172_2793.
* Acetate => Acetyl-CoA. ATP + Acetate + CoA <=> AMP + Diphosphate + Acetyl-CoA (R00235, EC 6.2.1.1). Catalysed by acetyl-CoA synthetase: Rhom172_1487, Rhom172_1557.
* 10-Formyltetrahydrofolate => 5,10-Methenyltetrahydrofolate. 5,10-Methenyltetrahydrofolate + H2O <=> 10-Formyltetrahydrofolate + H+ (R01655, EC 3.5.4.9). Catalysed by methylenetetrahydrofolate dehydrogenase (NADP+) / methenyltetrahydrofolate cyclohydrolase: Rhom172_1914.
* 5,10-Methenyltetrahydrofolate => 5,10-Methylenetetrahydrofolate. 5,10-Methylenetetrahydrofolate + NADP+ <=> 5,10-Methenyltetrahydrofolate + NADPH (R01220, EC 1.5.1.5). Catalysed by methylenetetrahydrofolate dehydrogenase (NADP+) / methenyltetrahydrofolate cyclohydrolase: Rhom172_1914.
* 5,10-Methylenetetrahydrofolate => 5-Methyltetrahydrofolate. 5-Methyltetrahydrofolate + NAD+ <=> 5,10-Methylenetetrahydrofolate + NADH + H+ (R07168, EC 1.5.1.54). Catalysed by methylenetetrahydrofolate reductase (NADH): Rhom172_0217.
* Oxaloacetate => Phosphoenolpyruvate. ATP + Oxaloacetate <=> ADP + Phosphoenolpyruvate + CO2 (R00341, EC 4.1.1.49). Catalysed by phosphoenolpyruvate carboxykinase (ATP): Rhom172_1616.
* D-Ribose 5-phosphate <=> 5-Phospho-alpha-D-ribose 1-diphosphate. ATP + D-Ribose 5-phosphate <=> AMP + 5-Phospho-alpha-D-ribose 1-diphosphate (R01049, EC 2.7.6.1). Catalysed by ribose-phosphate pyrophosphokinase: Rhom172_2415.
* 2-Oxoglutarate <=> L-Glutamate. L-Glutamate + NADP+ + H2O <=> 2-Oxoglutarate + Ammonia + NADPH + H+ (R00248, EC 1.4.1.3). Catalysed by glutamate dehydrogenase (NAD(P)+): Rhom172_0743.
* Pyruvate => Acetyl-CoA. Pyruvate + CoA + NAD+ <=> Acetyl-CoA + CO2 + NADH + H+ (R00209, EC 1.2.1.104). Catalysed by pyruvate dehydrogenase E1 component subunit alpha: Rhom172_1453; pyruvate dehydrogenase E1 component subunit beta: Rhom172_1452; dihydrolipoyl dehydrogenase: Rhom172_0892; pyruvate dehydrogenase E2 component (dihydrolipoyllysine-residue acetyltransferase): Rhom172_1451, Rhom172_2410.
* (S)-3-Hydroxybutanoyl-CoA <=> Acetoacetyl-CoA. (S)-3-Hydroxybutanoyl-CoA + NADP+ <=> Acetoacetyl-CoA + NADPH + H+ (R01976, EC 1.1.1.157). Catalysed by 3-hydroxybutyryl-CoA dehydrogenase: Rhom172_1240, Rhom172_2129.
* 2-Oxoglutarate => Succinyl-CoA. 2-Oxoglutarate + CoA + NAD+ <=> Succinyl-CoA + CO2 + NADH + H+ (R08549, EC 1.2.1.105). Catalysed by dihydrolipoyl dehydrogenase: Rhom172_0892; multifunctional 2-oxoglutarate metabolism enzyme: Rhom172_2369.
* alpha-D-Glucose 6-phosphate <=> beta-D-Fructose 6-phosphate (R02740, EC 5.3.1.9). Catalysed by glucose-6-phosphate isomerase: Rhom172_0033; glucose/mannose-6-phosphate isomerase: Rhom172_1281.
* D-Gluconic acid => 6-Phospho-D-gluconate. ATP + D-Gluconic acid <=> ADP + 6-Phospho-D-gluconate (R01737, EC 2.7.1.12). Catalysed by gluconokinase: Rhom172_0559.

[Modules complete in this genome]
* Citrate cycle, first carbon oxidation, oxaloacetate => 2-oxoglutarate (M00010)
* Citrate cycle, second carbon oxidation, 2-oxoglutarate => oxaloacetate (M00011)
* Glyoxylate cycle (M00012)
* Glycolysis, core module involving three-carbon compounds (M00002)
* Pentose phosphate pathway (Pentose phosphate cycle) (M00004)
* PRPP biosynthesis, ribose-5P => PRPP (M00005)
* Pentose phosphate pathway, oxidative phase, glucose-6P => ribulose-5P (M00006)
* Glycolysis (Embden-Meyerhof pathway), glucose => pyruvate (M00001)
* Pentose phosphate pathway, non-oxidative phase, fructose-6P => ribose-5P (M00007)
* Citrate cycle (TCA cycle, Krebs cycle) (M00009)
* Glycine cleavage system (M00621)
* CAM (Crassulacean acid metabolism), dark (M00168)
* Pyruvate oxidation, pyruvate => acetyl-CoA (M00307)
* Methylcitrate cycle (M00982)
